One subsystem of AGORA2 Escherichia coli FRIK1999, a genome-scale metabolic model of Escherichia coli FRIK1999, version 2.01: 15 reactions and 22 genes.

- 5-amino-1-(5-phospho-D-ribosyl)imidazole + H2O => 4-Amino-5-hydroxymethyl-2-methylpyrimidine + glycolaldehyde + 0.5 O2 + phosphate in the cytosol. 4-amino-5-hydroxymethyl-2-methylpyrimidine synthetase, encoded by BF05_RS01940.
- 4-Amino-5-hydroxymethyl-2-methylpyrimidine + ATP => 4-Amino-2-methyl-5-phosphomethylpyrimidine + ADP + H+ in the cytosol. hydroxymethylpyrimidine kinase (ATP) (EC 2.7.1.49), encoded by BF05_RS11370.
- 4-Amino-2-methyl-5-phosphomethylpyrimidine + ATP => 2-Methyl-4-amino-5-hydroxymethylpyrimidine diphosphate + ADP in the cytosol. phosphomethylpyrimidine kinase (EC 2.7.4.7), encoded by 1005477.3.2996_18.peg.
- 2-Methyl-4-amino-5-hydroxymethylpyrimidine diphosphate + 4-Methyl-5-(2-phosphoethyl)-thiazole + H+ => Diphosphate + Thiamin monophosphate in the cytosol. thiamine-phosphate diphosphorylase (EC 2.5.1.3), encoded by BF05_RS01945.
- H2O + Thiamin monophosphate => phosphate + Thiamin in the cytosol. Thiamin Phosphatase (EC 3.1.3.1, 3.1.3.100, 3.1.3.2), encoded by WP_001302045.1.
- ATP + Thiamin => ADP + H+ + Thiamin monophosphate in the cytosol. thiamine kinase (EC 2.7.1.89), encoded by BF05_RS17805 or WP_001116570.1.
- ATP + Thiamin monophosphate => ADP + Thiamine diphosphate in the cytosol. thiamine-phosphate kinase (EC 2.7.4.16), encoded by BF05_RS22185 or WP_000742111.1.
- 2-Methyl-4-amino-5-hydroxymethylpyrimidine diphosphate + 4-Methyl-5-[2-(phosphonooxy)ethyl]-1,3-thiazole-2-carboxylate + 2 H+ <=> CO2 + Diphosphate + Thiamin monophosphate in the cytosol. Thiamine-phosphate diphosphorylase, encoded by 1005477.3.5081_5.peg.
- H2O + Thiamin => 4-Amino-5-hydroxymethyl-2-methylpyrimidine + 4-Methyl-5-(2-hydroxyethyl)-thiazole + H+ in the cytosol. thiaminase (EC 3.5.99.2), encoded by WP_001237072.1 or BF05_RS20995.
- 4-Methyl-5-(2-hydroxyethyl)-thiazole + ATP => 4-Methyl-5-(2-phosphoethyl)-thiazole + ADP + H+ in the cytosol. hydroxyethylthiazole kinase (EC 2.7.1.50), encoded by BF05_RS11365 or WP_001195634.1.
- 5-amino-1-(5-phospho-D-ribosyl)imidazole + H2O + NAD+ => 4-Amino-2-methyl-5-phosphomethylpyrimidine + 2 Formate + 3 H+ + NADH in the cytosol. 4-amino-2-methyl-5-phosphomethylpyrimidine synthetase, no gene assigned.
- 5-amino-1-(5-phospho-D-ribosyl)imidazole + S-Adenosyl-L-methionine => 4-Amino-2-methyl-5-phosphomethylpyrimidine + carbon monoxide + 5-Deoxyadenosine + Formate + 2 H+ + L-methionine in the cytosol. 4-amino-2-methyl-5-phosphomethylpyrimidine synthetase, encoded by 1005477.3.5082_16.peg.
- Adenylyl-[ThiS protein] + S-sulfanylcysteine-[IscS protein] + NADPH <=> AMP + HS-[IscS protein] + NADP+ + Thiocarboxy-[ThiS protein] in the cytosol. tRNA uracil 4-sulfurtransferase, encoded by 1005477.3.706_15.peg.
- 1-deoxy-D-xylulose 5-phosphate + Iminoglycine + Thiocarboxy-[ThiS protein] <=> 2-[(2R,5Z)-2-Carboxy-4-methylthiazol-5(2H)-ylidene]ethyl phosphate + 2 H2O + H+ + [ThiS protein] in the cytosol. Thiazole synthase, encoded by 1005477.3.5078.peg.
- ATP + L-cysteine + 1-deoxy-D-xylulose 5-phosphate + L-tyrosine => 4-Hydroxy-benzyl alcohol + 4-Methyl-5-(2-phosphoethyl)-thiazole + L-alanine + AMP + CO2 + H2O + H+ + Diphosphate in the cytosol. thiazole phosphate synthesis, encoded by BF05_RS01960 and BF05_RS01950 and unknown gene and (WP_001166238.1 or BF05_RS01955) and WP_000144581.1 and unknown gene.

Subsystem: Thiamine metabolism